One subsystem of filtered-Reactions.tbl (DriesClose/Validation-PaRMMoSaHN), a genome-scale metabolic model of an organism or community that the file does not name: 13 reactions and 3 genes.

1. Adenosine ribohydrolase, EC 3.2.2.1
   H2O + Adenosine -> Adenine + D-Ribose  (cytosol)
   Genes: EGBHEG_08460
   KEGG R01245; MetaNetX MNXR95459

2. Xanthosine ribohydrolase, EC 3.2.2.1
   H2O + Xanthosine <-> D-Ribose + XAN  (cytosol)
   Genes: EGBHEG_08460
   KEGG R02143; MetaNetX MNXR105245

3. N-D-ribosylpurine ribohydrolase, EC 3.2.2.1
   H2O + Nebularine <-> D-Ribose + Purine  (cytosol)
   Genes: EGBHEG_08460
   KEGG R02341; MetaNetX MNXR107451

4. N-D-ribosylpurine ribohydrolase, EC 3.2.2.1
   H2O + Nebularine <-> Purine + beta-D-Ribofuranose  (cytosol)
   Genes: EGBHEG_08460

5. Adenosine ribohydrolase, EC 3.2.2.1
   H2O + Adenosine <-> Adenine + beta-D-Ribofuranose  (cytosol)
   Genes: EGBHEG_08460

6. Guanosine ribohydrolase, EC 3.2.2.1
   H2O + Guanosine <-> Guanine + beta-D-Ribofuranose  (cytosol)
   Genes: EGBHEG_08460

7. Guanine aminohydrolase, EC 3.5.4.3
   H2O + H+ + Guanine -> NH3 + XAN  (cytosol)
   Genes: EGBHEG_01140 or EGBHEG_25045
   KEGG R01676; MetaNetX MNXR100464

8. Xanthosine ribohydrolase, EC 3.2.2.1
   H2O + Xanthosine <-> XAN + beta-D-Ribofuranose  (cytosol)
   Genes: EGBHEG_08460

9. Inosine ribohydrolase, EC 3.2.2.1
   H2O + Inosine <-> HYXN + beta-D-Ribofuranose  (cytosol)
   Genes: EGBHEG_08460

10. N-Ribosylnicotinamide ribohydrolase, EC 3.2.2.1
   H2O + N-Ribosylnicotinamide -> H+ + D-Ribose + Nicotinamide  (cytosol)
   Genes: EGBHEG_08460
   KEGG R01273; MetaNetX MNXR106899

11. Guanosine ribohydrolase, EC 3.2.2.1
   H2O + Guanosine -> D-Ribose + Guanine  (cytosol)
   Genes: EGBHEG_08460
   KEGG R01677; MetaNetX MNXR100392

12. Inosine ribohydrolase, EC 3.2.2.1
   H2O + Inosine -> D-Ribose + HYXN  (cytosol)
   Genes: EGBHEG_08460
   KEGG R01770; MetaNetX MNXR100844

13. N-ribosylnicotinamide ribohydrolase, EC 3.2.2.1
   H2O + N-Ribosylnicotinamide -> H+ + Nicotinamide + beta-D-Ribofuranose  (cytosol)
   Genes: EGBHEG_08460

Genes: EGBHEG_08460, EGBHEG_01140, EGBHEG_25045

Subsystem: guanosine nucleotides degradation II